One subsystem of EMBL GEMs Brevibacterium ravenspurgense 5401308 CCUG 53855, a genome-scale metabolic model of Brevibacterium ravenspurgense 5401308 CCUG 53855: 4 reactions and 3 genes.
The model file names no subsystems; reactions are grouped by the subsystem or pathway that their identifiers have in BiGG, VMH, KEGG or MetaCyc, so a group may be only a fragment of its pathway.

1. Betaine-aldehyde dehydrogenase, EC 1.2.1.8
   Betaine aldehyde + H2O + NAD+ -> Glycine betaine + 2 H+ + NADH  (cytosol)
   Genes: WP_019174145.1 or WP_019175762.1

2. Betaine-homocysteine S-methyltransferase, EC 2.1.1.5
   Glycine betaine + L-Homocysteine -> L-Methionine + N,N-Dimethylglycine  (cytosol)

3. DMGDH
   FAD + H2O + N,N-Dimethylglycine <-> FADH2 + Formaldehyde + Sarcosine  (cytosol)

4. Glycine-cleavage complex, EC 1.4.4.2
   Glycine + H+ + Lipoylprotein -> CO2 + S Aminomethyldihydrolipoylprotein  (cytosol)
   Genes: WP_019174317.1

Subsystem: Glycine, serine and threonine metabolism